Lactobacillus sakei strain J18 (Tjmoutinho/Lactobacillus): Phenylalanine, tyrosine and tryptophan biosynthesis
Organism: Latilactobacillus sakei
6 reactions and 6 genes.
The model file names no subsystems; reactions are grouped by the subsystem or pathway that their identifiers have in BiGG, VMH, KEGG or MetaCyc, so a group may be only a fragment of its pathway.

reaction | equation | compartment | EC | gene rule | PMID
ATP:shikimate 3-phosphotransferase | ATP + Shikimate <-> ADP + H+ + 3-phosphoshikimate | cytosol | 2.7.1.71 | 1599__SBML_DOTaSBML_DOT__peg_._707 | -
Shikimate:NADP+ 3-oxidoreductase | NADP + Shikimate <-> NADPH + H+ + 3-Dehydroshikimate | cytosol | 1.1.1.25, 1.1.1.282 | 1599__SBML_DOTaSBML_DOT__peg_._704 | -
N-(5-Phospho-beta-D-ribosyl)anthranilate ketol-isomerase | N-5-phosphoribosyl-anthranilate <-> 1-(2-carboxyphenylamino)-1-deoxyribulose 5-phosphate | cytosol | 5.3.1.24 | 1599__SBML_DOTaSBML_DOT__peg_._279 | -
Phosphoenolpyruvate:D-erythrose-4-phosphate C-(1-carboxyvinyl)transferase (phosphate hydrolysing, 2-carboxy-2-oxoethyl-forming) | H2O + Phosphoenolpyruvate + D-Erythrose4-phosphate -> Phosphate + DAHP | cytosol | 2.5.1.54, 4.1.2.15 | 1599__SBML_DOTaSBML_DOT__peg_._705 | -
2-Dehydro-3-deoxy-D-arabino-heptonate 7-phosphate phosphate-lyase (cyclyzing) | DAHP -> Phosphate + 5-Dehydroquinate | cytosol | 4.2.3.4 | 1599__SBML_DOTaSBML_DOT__peg_._706 | -
3-Dehydroquinate hydro-lyase | 5-Dehydroquinate -> H2O + 3-Dehydroshikimate | cytosol | 4.2.1.10 | 1599__SBML_DOTaSBML_DOT__peg_._701 | -

Genes: 1599__SBML_DOTaSBML_DOT__peg_._707, 1599__SBML_DOTaSBML_DOT__peg_._706, 1599__SBML_DOTaSBML_DOT__peg_._704, 1599__SBML_DOTaSBML_DOT__peg_._279, 1599__SBML_DOTaSBML_DOT__peg_._701, 1599__SBML_DOTaSBML_DOT__peg_._705